One subsystem of AGORA2 Bacteroides stercoris CC31F, a genome-scale metabolic model of Bacteroides stercoris CC31F, version 2.01: 5 reactions and 2 genes.

1. 1,7-dimethylxanthine:oxygen oxidoreductase
   H2O + O2 + Paraxanthine -> 1,7-Dimethyluric acid + Hydrogen peroxide  (cytosol)
   Genes: WP_005653099.1

2. 1-methylxanthine:oxygen oxidoreductase
   1-Methylxanthine + H2O + O2 -> 1-Methyluric acid + Hydrogen peroxide  (cytosol)
   Genes: WP_005653099.1

3. 3,7-dimethylxanthine:oxygen oxidoreductase
   3,7-Dimethylxanthine + H2O + O2 -> 3,7-Dimethyluric acid + Hydrogen peroxide  (cytosol)
   Genes: WP_005653099.1

4. Caffeate carboxy-lyase
   trans-caffeate + H+ <-> 3,4-Dihydroxystyrene + CO2  (cytosol)
   Genes: WP_016661360.1

5. 7-methylxanthine:oxygen oxidoreductase
   7-Methylxanthine + H2O + O2 -> 7-Methyluric acid + Hydrogen peroxide  (cytosol)
   Genes: WP_005653099.1

Genes: WP_005653099.1, WP_016661360.1

Subsystem: Caffeine metabolism